Cardiolipin Biosynthesis CL(i-13:0/i-14:0/a-13:0/i-21:0)[rac] (SMP0391646)

Organism: Homo sapiens
Category: Metabolite Pathway / Metabolic

Summary:
Cardiolipin (CL) is an important component of the inner mitochondrial membrane where it constitutes about 20% of the total lipid composition. It is essential for the optimal function of numerous enzymes that are involved in mitochondrial energy metabolism (Wikipedia). Cardiolipin biosynthesis occurs mainly in the mitochondria, but there also exists an alternative synthesis route for CDP-diacylglycerol that takes place in the endoplasmic reticulum. This second route may supplement this pathway. All membrane-localized enzymes are coloured dark green in the image. First, dihydroxyacetone phosphate (or glycerone phosphate) from glycolysis is used by the cytosolic enzyme glycerol-3-phosphate dehydrogenase [NAD(+)] to synthesize sn-glycerol 3-phosphate. Second, the mitochondrial outer membrane enzyme glycerol-3-phosphate acyltransferase esterifies an acyl-group to the sn-1 position of sn-glycerol 3-phosphate to form 1-acyl-sn-glycerol 3-phosphate (lysophosphatidic acid or LPA). Third, the enzyme 1-acyl-sn-glycerol-3-phosphate acyltransferase converts LPA into phosphatidic acid (PA or 1,2-diacyl-sn-glycerol 3-phosphate) by esterifying an acyl-group to the sn-2 position of the glycerol backbone. PA is then transferred to the inner mitochondrial membrane to continue cardiolipin synthesis. Fourth, magnesium-dependent phosphatidate cytidylyltransferase catalyzes the conversion of PA into CDP-diacylglycerol. Fifth, CDP-diacylglycerol--glycerol-3-phosphate 3-phosphatidyltransferase synthesizes phosphatidylglycerophosphate (PGP). Sixth, phosphatidylglycerophosphatase and protein-tyrosine phosphatase dephosphorylates PGP to form phosphatidylglycerol (PG). Last, cardiolipin synthase catalyzes the synthesis of cardiolipin by transferring a phosphatidyl group from a second CDP-diacylglycerol to PG. It requires a divalent metal cation cofactor.

Reactions among these elements:
1. Dihydroxyacetone phosphate + NADH => Glycerol 3-phosphate + NAD; catalyst: Glycerol-3-phosphate dehydrogenase [NAD(+)], cytoplasmic (GPD1)
2. Isotridecanoyl-CoA + Glycerol 3-phosphate => Coenzyme A + LysoPA(i-13:0/0:0); catalyst: Glycerol-3-phosphate acyltransferase (GPAM)
3. LysoPA(i-13:0/0:0) + Isotetradecanoyl-CoA => PA(i-13:0/i-14:0) + Coenzyme A; catalyst: 1-Acyl-sn-glycerol-3-phosphate acyltransferase epsilon (AGPAT5)
4. Cytidine triphosphate + PA(i-13:0/i-14:0) => Pyrophosphate + CDP-DG(i-13:0/i-14:0); catalyst: Phosphatidate cytidylyltransferase 2 (CDS2)
5. CDP-DG(i-13:0/i-14:0) + Glycerol 3-phosphate => PGP(i-13:0/i-14:0) + Cytidine monophosphate; catalyst: CDP-diacylglycerol--glycerol-3-phosphate 3-phosphatidyltransferase, mitochondrial (PGS1)

Proteins:
Glycerol-3-phosphate dehydrogenase [NAD(+)], cytoplasmic (GPD1, P21695); 1-Acyl-sn-glycerol-3-phosphate acyltransferase epsilon (AGPAT5, Q9NUQ2); Phosphatidate cytidylyltransferase 2 (CDS2, O95674); CDP-diacylglycerol--glycerol-3-phosphate 3-phosphatidyltransferase, mitochondrial (PGS1, Q32NB8); Phosphatidylglycerophosphatase and protein-tyrosine phosphatase 1 (PTPMT1, Q8WUK0); Cardiolipin synthase (CRLS1, Q9UJA2); Glycerol-3-phosphate acyltransferase

Genes in the diagram:
GPAM

Metabolites:
CDP-DG(a-13:0/i-21:0); CDP-DG(i-13:0/i-14:0); Coenzyme A; Cytidine monophosphate; Cytidine triphosphate; Dihydroxyacetone phosphate; Glycerol 3-phosphate; Hydrogen Ion; Isotetradecanoyl-CoA; Isotridecanoyl-CoA; LysoPA(i-13:0/0:0); NAD; NADH; PA(i-13:0/i-14:0); PG(16:0/16:0); PGP(i-13:0/i-14:0); Phosphate; Pyrophosphate; Water

References:
PMID 16678169, PMID 21173190, PMID 22409430, PMID 16460752, PMID 24549054, PMID 7772607, PMID 14702039, PMID 17974005